One subsystem of Path2Models BMID000000142429, a genome-scale metabolic model of Helicobacter pylori (strain v225d): 10 reactions and 7 genes.
The model assigns no subsystems; reactions are grouped by the KEGG pathway of their KEGG reaction, so a group may be only a fragment of its pathway. Arrows are two-way because the pipeline did not curate directions.

reaction | equation | compartment | EC | gene rule | PMID
ATP:thiamine-diphosphate phosphotransferase | Thiamin triphosphate + ADP ⇌ ATP + Thiamine diphosphate | intracellular | 2.7.4.15, 2.7.6.2 | HPV225_1325 | -
ATP:thiamine diphosphotransferase | H(+) + AMP + Thiamine diphosphate ⇌ ATP + Thiamine | intracellular | 2.7.6.2 | HPV225_1325 | -
Thiamin hydrolase | H2O + Thiamine ⇌ H(+) + 4-amino-5-hydroxymethyl-2-methylpyrimidine + 5-(2-hydroxyethyl)-4-methylthiazole | intracellular | 3.5.99.2 | HPV225_1321 | -
ATP:4-amino-5-hydroxymethyl-2-methylpyrimidine 5-phosphotransferase | H(+) + ADP + 4-amino-2-methyl-5-phosphonatomethylpyrimidine(2-) ⇌ ATP + 4-amino-5-hydroxymethyl-2-methylpyrimidine | intracellular | 2.7.1.49 | HPV225_0864 | -
ATP:4-methyl-5-(2-hydroxyethyl)-thiazole 2-phosphotransferase | H(+) + ADP + 4-methyl-5-(2-phosphonatooxyethyl)thiazole(2-) ⇌ ATP + 5-(2-hydroxyethyl)-4-methylthiazole | intracellular | 2.7.1.50 | HPV225_0865 | -
Thiamin-triphosphate phosphohydrolase | Thiamin triphosphate + H2O ⇌ H(+) + Thiamine diphosphate + phosphate | intracellular | 3.6.1.28 | HPV225_1325 | -
L-cysteine:[ThiI] sulfurtransferase | L-cysteine zwitterion + [Enzyme]-cysteine ⇌ L-alanine zwitterion + [Enzyme]-S-sulfanylcysteine | intracellular | 2.8.1.7 | HPV225_0237 | -
ATP:4-amino-2-methyl-5-phosphomethylpyrimidine phosphotransferase | 2-Methyl-4-amino-5-hydroxymethylpyrimidine diphosphate + ADP ⇌ ATP + 4-amino-2-methyl-5-phosphonatomethylpyrimidine(2-) | intracellular | 2.7.4.7 | HPV225_0864 | -
2-methyl-4-amino-5-hydroxymethylpyrimidine-diphosphate:4-methyl-5-(2-phosphoethyl)-thiazole 2-methyl-4-aminopyridine-5-methenyltransferase | H(+) + 2-Methyl-4-amino-5-hydroxymethylpyrimidine diphosphate + 4-methyl-5-(2-phosphonatooxyethyl)thiazole(2-) ⇌ diphosphate(3-) + thiamine(1+) monophosphate(2-) | intracellular | 2.5.1.3 | HPV225_0863 | -
1-Deoxy-D-xylulose-5-phosphate pyruvate-lyase (carboxylating) | H(+) + pyruvate + D-glyceraldehyde 3-phosphate ⇌ CO(2) + 1-deoxy-D-xylulose 5-phosphate(2-) | intracellular | 2.2.1.7 | HPV225_0370 | -

Subsystem: Thiamine metabolism